Microbial metabolism in diverse environments - Mycobacterium tuberculosis variant bovis AF2122/97 (part 1 of 2)
KEGG pathway mbo01120
Organism: Mycobacterium tuberculosis variant bovis AF2122/97 (Prokaryotes > Bacteria > Actinomycetota > Mycobacterium)
Projected from a reference pathway through KEGG orthologs, so not all of it need apply to this organism.
Class: Pathway map

[Pentose phosphate pathway (Pentose phosphate cycle) (module M00004, complete in this genome)]
1. beta-D-Glucose 6-phosphate <=> D-Glucono-1,5-lactone 6-phosphate. beta-D-Glucose 6-phosphate + NADP+ <=> D-Glucono-1,5-lactone 6-phosphate + NADPH + H+ (R02736, EC 1.1.1.363, 1.1.1.49). Catalysed by glucose-6-phosphate 1-dehydrogenase: zwf1 (BQ2027_MB1152), zwf2 (BQ2027_MB1482C). Alternatively: beta-D-Glucose 6-phosphate + NAD+ <=> D-Glucono-1,5-lactone 6-phosphate + NADH + H+ (R10907, EC 1.1.1.363). Catalysed by glucose-6-phosphate 1-dehydrogenase: zwf1, zwf2.
2. D-Glucono-1,5-lactone 6-phosphate <=> 6-Phospho-D-gluconate. D-Glucono-1,5-lactone 6-phosphate + H2O <=> 6-Phospho-D-gluconate (R02035, EC 3.1.1.31). Catalysed by 6-phosphogluconolactonase: devB (BQ2027_MB1480C).
3. 6-Phospho-D-gluconate <=> D-Ribulose 5-phosphate. 6-Phospho-D-gluconate + NADP+ <=> D-Ribulose 5-phosphate + CO2 + NADPH + H+ (R01528, EC 1.1.1.44). Catalysed by 6-phosphogluconate dehydrogenase: gnd2 (BQ2027_MB1153), gnd1 (BQ2027_MB1875C). Alternatively: 6-Phospho-D-gluconate + NAD+ <=> D-Ribulose 5-phosphate + CO2 + NADH + H+ (R10221, EC 1.1.1.343). Catalysed by 6-phosphogluconate dehydrogenase: gnd2, gnd1.
4. D-Ribulose 5-phosphate <=> D-Xylulose 5-phosphate (R01529, EC 5.1.3.1). Catalysed by ribulose-phosphate 3-epimerase: rpe (BQ2027_MB1443).
5. From the product of step 3: D-Ribulose 5-phosphate <=> D-Ribose 5-phosphate. D-Ribose 5-phosphate <=> D-Ribulose 5-phosphate (R01056, EC 5.3.1.6). Catalysed by ribose 5-phosphate isomerase B: rpib (BQ2027_MB2492C).
6. D-Ribose 5-phosphate + D-Xylulose 5-phosphate <=> Sedoheptulose 7-phosphate + D-Glyceraldehyde 3-phosphate. Sedoheptulose 7-phosphate + D-Glyceraldehyde 3-phosphate <=> D-Ribose 5-phosphate + D-Xylulose 5-phosphate (R01641, EC 2.2.1.1). Catalysed by transketolase: tkt (BQ2027_MB1484C).
7. Sedoheptulose 7-phosphate + D-Glyceraldehyde 3-phosphate <=> D-Erythrose 4-phosphate + D-Fructose 6-phosphate (R08575, EC 2.2.1.2). Catalysed by transaldolase: tal (BQ2027_MB1483C).
8. D-Erythrose 4-phosphate + D-Xylulose 5-phosphate <=> D-Fructose 6-phosphate + D-Glyceraldehyde 3-phosphate. D-Fructose 6-phosphate + D-Glyceraldehyde 3-phosphate <=> D-Erythrose 4-phosphate + D-Xylulose 5-phosphate (R01067, EC 2.2.1.1). Catalysed by transketolase: tkt.
9. D-Fructose 6-phosphate <=> alpha-D-Glucose 6-phosphate. alpha-D-Glucose 6-phosphate <=> D-Fructose 6-phosphate (R13199, EC 5.3.1.9). Catalysed by glucose-6-phosphate isomerase: pgi (BQ2027_MB0971C).
10. alpha-D-Glucose 6-phosphate <=> beta-D-Glucose 6-phosphate (R02739, EC 5.3.1.9). Catalysed by glucose-6-phosphate isomerase: pgi.

[Methylcitrate cycle (module M00982, complete in this genome)]
1. Oxaloacetate + Propanoyl-CoA <=> 2-Methylcitrate. 2-Methylcitrate + CoA <=> Propanoyl-CoA + Oxaloacetate + H2O (R00931, EC 2.3.3.5). Catalysed by 2-methylcitrate synthase: prpc (BQ2027_MB1162).
2. 2-Methylcitrate <=> 2-Methyl-trans-aconitate. Reaction R11263. No gene is listed for this step.
3. 2-Methyl-trans-aconitate <=> (Z)-But-2-ene-1,2,3-tricarboxylate. Reaction R11264. No gene is listed for this step.
- Alternative to steps 2-3: 2-Methylcitrate <=> (Z)-But-2-ene-1,2,3-tricarboxylate. 2-Methylcitrate <=> (Z)-But-2-ene-1,2,3-tricarboxylate + H2O (R04424, EC 4.2.1.79). Catalysed by 2-methylcitrate dehydratase: prpD (BQ2027_MB1161).
4. (Z)-But-2-ene-1,2,3-tricarboxylate <=> (2S,3R)-3-Hydroxybutane-1,2,3-tricarboxylate. (2S,3R)-3-Hydroxybutane-1,2,3-tricarboxylate <=> (Z)-But-2-ene-1,2,3-tricarboxylate + H2O (R04425, EC 4.2.1.99). Catalysed by aconitate hydratase A / 2-methylisocitrate dehydratase: acn (BQ2027_MB1511C).
5. (2S,3R)-3-Hydroxybutane-1,2,3-tricarboxylate <=> Succinate. (2S,3R)-3-Hydroxybutane-1,2,3-tricarboxylate <=> Pyruvate + Succinate (R00409, EC 4.1.3.30). Catalysed by isocitrate/methylisocitrate lyase: icl (BQ2027_MB0476), aceA (BQ2027_MB1950).
6. Succinate <=> Fumarate. Quinone + Succinate <=> Hydroquinone + Fumarate (R02164, EC 1.3.5.1). Catalysed by succinate dehydrogenase flavoprotein subunit: BQ2027_MB0254C, sdhA (BQ2027_MB3347); succinate dehydrogenase iron-sulfur subunit: BQ2027_MB0253C, sdhB (BQ2027_MB3348); succinate dehydrogenase cytochrome b subunit: sdhC (BQ2027_MB3345); succinate dehydrogenase membrane anchor subunit: sdhD (BQ2027_MB3346); succinate dehydrogenase flavoprotein subunit: frdA (BQ2027_MB1578); succinate dehydrogenase iron-sulfur subunit: frdBC (BQ2027_MB1579); succinate dehydrogenase subunit D: frdD (BQ2027_MB1580).
7. Fumarate <=> (S)-Malate. (S)-Malate <=> Fumarate + H2O (R01082, EC 4.2.1.2). Catalysed by fumarate hydratase, class II: fum (BQ2027_MB1128C).
8. (S)-Malate <=> Oxaloacetate. (S)-Malate + NAD+ <=> Oxaloacetate + NADH + H+ (R00342, EC 1.1.1.37). Catalysed by malate dehydrogenase: mdh (BQ2027_MB1272). Alternatively: (S)-Malate + Quinone <=> Oxaloacetate + Hydroquinone (R00361, EC 1.1.5.4). Catalysed by malate dehydrogenase (quinone): mqo (BQ2027_MB2877C).

[Assimilatory sulfate reduction, sulfate => H2S (module M00176, complete in this genome)]
1. Sulfate <=> Adenylyl sulfate. ATP + Sulfate <=> Diphosphate + Adenylyl sulfate (R00529, EC 2.7.7.4). Catalysed by bifunctional enzyme CysN/CysC: cysN (BQ2027_MB1317); sulfate adenylyltransferase subunit 2: cysD (BQ2027_MB1316).
2. Adenylyl sulfate <=> 3'-Phosphoadenylyl sulfate. ATP + Adenylyl sulfate <=> ADP + 3'-Phosphoadenylyl sulfate (R00509, EC 2.7.1.25). Catalysed by bifunctional enzyme CysN/CysC: cysN.
3. 3'-Phosphoadenylyl sulfate <=> Sulfite. Thioredoxin + 3'-Phosphoadenylyl sulfate <=> Thioredoxin disulfide + Sulfite + Adenosine 3',5'-bisphosphate (R02021, EC 1.8.4.8). Catalysed by phosphoadenosine phosphosulfate reductase: cysH (BQ2027_MB2413).
4. Sulfite <=> Hydrogen sulfide. Hydrogen sulfide + 6 Oxidized ferredoxin + 3 H2O <=> Sulfite + 6 Reduced ferredoxin + 6 H+ (R00859, EC 1.8.7.1). Catalysed by sulfite reductase (ferredoxin): sira (BQ2027_MB2412).

[Dissimilatory nitrate reduction, nitrate => ammonia (module M00530, complete in this genome)]
1. Nitrate <=> Nitrite. Nitrite + Acceptor + H2O <=> Nitrate + Reduced acceptor (R00798, EC 1.7.99.-). Catalysed by nitrate reductase / nitrite oxidoreductase, alpha subunit: narG (BQ2027_MB1193), narX (BQ2027_MB1765C); nitrate reductase / nitrite oxidoreductase, beta subunit: narH (BQ2027_MB1194); nitrate reductase gamma subunit: narI (BQ2027_MB1196). Alternatively: Nitrate + Hydroquinone <=> Nitrite + Quinone + H2O (R09497, EC 1.7.5.1). Catalysed by nitrate reductase / nitrite oxidoreductase, alpha subunit: narG, narX; nitrate reductase / nitrite oxidoreductase, beta subunit: narH; nitrate reductase gamma subunit: narI.
2. Nitrite <=> Ammonia. Ammonia + 3 NAD+ + 2 H2O <=> Nitrite + 3 NADH + 3 H+ (R00787, EC 1.7.1.15). Catalysed by nitrite reductase (NADH) large subunit: nirB (BQ2027_MB0258); nitrite reductase (NADH) small subunit: nirD (BQ2027_MB0259).

[Phosphate acetyltransferase-acetate kinase pathway, acetyl-CoA => acetate (module M00579, complete in this genome)]
1. Acetyl-CoA <=> Acetyl phosphate. Acetyl-CoA + Orthophosphate <=> CoA + Acetyl phosphate (R00230, EC 2.3.1.8). Catalysed by phosphate acetyltransferase: pta (BQ2027_MB0416).
2. Acetyl phosphate <=> Acetate. ATP + Acetate <=> ADP + Acetyl phosphate (R00315, EC 2.7.2.1). Catalysed by acetate kinase: ackA (BQ2027_MB0417).

[Reductive citrate cycle (Arnon-Buchanan cycle) (module M00173, partly present)]
1. Acetyl-CoA <=> Pyruvate. 2 Reduced ferredoxin + Acetyl-CoA + CO2 + 2 H+ <=> 2 Oxidized ferredoxin + Pyruvate + CoA (R01196, EC 1.2.7.11). Catalysed by 2-oxoglutarate/2-oxoacid ferredoxin oxidoreductase subunit alpha: BQ2027_MB2482C; 2-oxoglutarate/2-oxoacid ferredoxin oxidoreductase subunit beta: BQ2027_MB2481C.
2. Pyruvate <=> Phosphoenolpyruvate. ATP + Pyruvate + Orthophosphate <=> AMP + Phosphoenolpyruvate + Diphosphate (R00206, EC 2.7.9.1). Catalysed by pyruvate, orthophosphate dikinase: ppdK (BQ2027_MB1158C).
3. Phosphoenolpyruvate <=> Oxaloacetate. Reaction R00345. No gene is listed for this step.
- Alternative to steps 2-3: Pyruvate <=> Oxaloacetate. ATP + Pyruvate + HCO3- <=> ADP + Orthophosphate + Oxaloacetate (R00344, EC 6.4.1.1). Catalysed by pyruvate carboxylase: pca (BQ2027_MB2991C).
4. Oxaloacetate <=> (S)-Malate. Reaction R00342 (mdh), as in step 8 of module M00982.
5. (S)-Malate <=> Fumarate. Reaction R01082 (fum), as in step 7 of module M00982.
6. Fumarate <=> Succinate. Reaction R02164 (BQ2027_MB0254C, sdhA, BQ2027_MB0253C, sdhB, sdhC, sdhD, frdA, frdBC, frdD), as in step 6 of module M00982.
7. Succinate <=> Succinyl-CoA. ATP + Succinate + CoA <=> ADP + Orthophosphate + Succinyl-CoA (R00405, EC 6.2.1.5). Catalysed by succinyl-CoA synthetase alpha subunit: sucD (BQ2027_MB0977); succinyl-CoA synthetase beta subunit: sucC (BQ2027_MB0976).
8. Succinyl-CoA <=> 2-Oxoglutarate. 2 Reduced ferredoxin + Succinyl-CoA + CO2 + 2 H+ <=> 2 Oxidized ferredoxin + 2-Oxoglutarate + CoA (R01197, EC 1.2.7.11, 1.2.7.3). Catalysed by 2-oxoglutarate/2-oxoacid ferredoxin oxidoreductase subunit alpha: BQ2027_MB2482C; 2-oxoglutarate/2-oxoacid ferredoxin oxidoreductase subunit beta: BQ2027_MB2481C.
9. 2-Oxoglutarate <=> Isocitrate. Isocitrate + NADP+ <=> 2-Oxoglutarate + CO2 + NADPH + H+ (R00267, EC 1.1.1.42). Catalysed by isocitrate dehydrogenase: icd2 (BQ2027_MB0067C), icd1 (BQ2027_MB3371C).
10. Isocitrate <=> cis-Aconitate. Isocitrate <=> cis-Aconitate + H2O (R01900, EC 4.2.1.3). Catalysed by aconitate hydratase: acn.
11. cis-Aconitate <=> Citrate. Citrate <=> cis-Aconitate + H2O (R01325, EC 4.2.1.3). Catalysed by aconitate hydratase: acn.
12. Citrate <=> (3S)-Citryl-CoA. Reaction R01322. No gene is listed for this step.
13. (3S)-Citryl-CoA <=> Oxaloacetate + Acetyl-CoA. Reaction R00354. No gene is listed for this step.

[Reductive pentose phosphate cycle (Calvin cycle) (module M00165, partly present)]
1. CO2 + D-Ribulose 1,5-bisphosphate <=> 3-Phospho-D-glycerate. Reaction R00024. No gene is listed for this step.
2. 3-Phospho-D-glycerate <=> 3-Phospho-D-glyceroyl phosphate. ATP + 3-Phospho-D-glycerate <=> ADP + 3-Phospho-D-glyceroyl phosphate (R01512, EC 2.7.2.3). Catalysed by phosphoglycerate kinase: pgk (BQ2027_MB1472).
3. 3-Phospho-D-glyceroyl phosphate <=> D-Glyceraldehyde 3-phosphate. D-Glyceraldehyde 3-phosphate + Orthophosphate + NAD+ <=> 3-Phospho-D-glyceroyl phosphate + NADH + H+ (R01061, EC 1.2.1.12). Catalysed by glyceraldehyde 3-phosphate dehydrogenase (phosphorylating): gap (BQ2027_MB1471).
4. D-Glyceraldehyde 3-phosphate <=> Glycerone phosphate (R01015, EC 5.3.1.1). Catalysed by triosephosphate isomerase (TIM): tpi (BQ2027_MB1473).
5. D-Glyceraldehyde 3-phosphate + Glycerone phosphate <=> D-Fructose 1,6-bisphosphate. D-Fructose 1,6-bisphosphate <=> Glycerone phosphate + D-Glyceraldehyde 3-phosphate (R01068, EC 4.1.2.13). Catalysed by fructose-bisphosphate aldolase, class II: fba (BQ2027_MB0370C).
6. D-Fructose 1,6-bisphosphate <=> D-Fructose 6-phosphate. D-Fructose 1,6-bisphosphate + H2O <=> D-Fructose 6-phosphate + Orthophosphate (R00762, EC 3.1.3.11). Catalysed by fructose-1,6-bisphosphatase II: glpx (BQ2027_MB1129C).
7. D-Fructose 6-phosphate + D-Glyceraldehyde 3-phosphate <=> D-Erythrose 4-phosphate + D-Xylulose 5-phosphate. Reaction R01067 (tkt), as in step 8 of module M00004.
8. D-Erythrose 4-phosphate + Glycerone phosphate <=> Sedoheptulose 1,7-bisphosphate. Sedoheptulose 1,7-bisphosphate <=> Glycerone phosphate + D-Erythrose 4-phosphate (R01829, EC 4.1.2.13). Catalysed by fructose-bisphosphate aldolase, class II: fba.
9. From the product of step 7: D-Erythrose 4-phosphate + D-Fructose 6-phosphate <=> Sedoheptulose 7-phosphate + D-Glyceraldehyde 3-phosphate. Reaction R08575 (tal), as in step 7 of module M00004.
10. From the product of step 8: Sedoheptulose 1,7-bisphosphate <=> Sedoheptulose 7-phosphate. Reaction R01845. No gene is listed for this step.
11. Sedoheptulose 7-phosphate + D-Glyceraldehyde 3-phosphate <=> D-Ribose 5-phosphate + D-Xylulose 5-phosphate. Reaction R01641 (tkt), as in step 6 of module M00004.
12. D-Ribose 5-phosphate <=> D-Ribulose 5-phosphate. Reaction R01056 (rpib), as in step 5 of module M00004.
13. From the product of step 11: D-Xylulose 5-phosphate <=> D-Ribulose 5-phosphate. Reaction R01529 (rpe), as in step 4 of module M00004.
14. D-Ribulose 5-phosphate <=> D-Ribulose 1,5-bisphosphate. Reaction R01523. No gene is listed for this step.

[F420 biosynthesis, archaea (module M00378, partly present)]
1. 5-Amino-6-(1-D-ribitylamino)uracil <=> 5-Amino-5-(4-hydroxybenzyl)-6-(D-ribitylimino)-5,6-dihydrouracil. 5-Amino-6-(1-D-ribitylamino)uracil + L-Tyrosine + S-Adenosyl-L-methionine <=> 5-Amino-5-(4-hydroxybenzyl)-6-(D-ribitylimino)-5,6-dihydrouracil + Iminoglycine + L-Methionine + 5'-Deoxyadenosine (R12161, EC 2.5.1.147). Catalysed by FO synthase: fbiC (BQ2027_MB1206).
2. 5-Amino-5-(4-hydroxybenzyl)-6-(D-ribitylimino)-5,6-dihydrouracil <=> 7,8-Didemethyl-8-hydroxy-5-deazariboflavin. 5-Amino-5-(4-hydroxybenzyl)-6-(D-ribitylimino)-5,6-dihydrouracil + S-Adenosyl-L-methionine <=> 7,8-Didemethyl-8-hydroxy-5-deazariboflavin + Ammonia + L-Methionine + 5'-Deoxyadenosine (R12162, EC 4.3.1.32). Catalysed by FO synthase: fbiC.
3. New starting compound: (2S)-2-Phospholactate <=> (2S)-Lactyl-2-diphospho-5'-guanosine. (2S)-2-Phospholactate + GTP <=> (2S)-Lactyl-2-diphospho-5'-guanosine + Diphosphate (R09397, EC 2.7.7.68). Catalysed by 2-phospho-L-lactate/phosphoenolpyruvate guanylyltransferase: cofC (BQ2027_MB3007).
4. (2S)-Lactyl-2-diphospho-5'-guanosine + 7,8-Didemethyl-8-hydroxy-5-deazariboflavin <=> Coenzyme F420-0. 7,8-Didemethyl-8-hydroxy-5-deazariboflavin + (2S)-Lactyl-2-diphospho-5'-guanosine <=> Coenzyme F420-0 + GMP (R09398, EC 2.7.8.28). Catalysed by LPPG:FO 2-phospho-L-lactate transferase: fbiA (BQ2027_MB3289).
5. Coenzyme F420-0 <=> Coenzyme F420-1. Coenzyme F420-0 + GTP + L-Glutamate <=> Coenzyme F420-1 + GDP + Orthophosphate (R09399, EC 6.3.2.31). Catalysed by dehydro coenzyme F420 reductase / coenzyme F420-0:L-glutamate ligase / coenzyme F420-1:gamma-L-glutamate ligase: fbiB (BQ2027_MB3290).
6. Coenzyme F420-1 <=> Coenzyme F420. Coenzyme F420-1 + GTP + L-Glutamate <=> Coenzyme F420 + GDP + Orthophosphate (R09400, EC 6.3.2.34). Catalysed by dehydro coenzyme F420 reductase / coenzyme F420-0:L-glutamate ligase / coenzyme F420-1:gamma-L-glutamate ligase: fbiB.

[Further reactions]
- Acetyl-CoA <=> Malonyl-CoA. ATP + Acetyl-CoA + HCO3- <=> ADP + Orthophosphate + Malonyl-CoA (R00742, EC 6.4.1.2). Catalysed by acetyl-CoA carboxylase biotin carboxyl carrier protein: TB7.3 (BQ2027_MB3247C); acetyl-CoA/propionyl-CoA/long-chain acyl-CoA carboxylase, biotin carboxylase, biotin carboxyl carrier protein: accA3 (BQ2027_MB3313); acetyl-CoA/propionyl-CoA carboxylase carboxyl transferase subunit: accD6 (BQ2027_MB2271).
- 3-Hydroxypropionyl-CoA <=> Propenoyl-CoA. 3-Hydroxypropionyl-CoA <=> Propenoyl-CoA + H2O (R03045, EC 4.2.1.17). Catalysed by enoyl-CoA hydratase: echA8 (BQ2027_MB1099C), echA12 (BQ2027_MB1507), echA13 (BQ2027_MB1970C), echA14 (BQ2027_MB2511), echA17 (BQ2027_MB3065C), echA4 (Mb0692), echA5 (Mb0694), echA6 (Mb0929), echA12 (Mb1507), echA14 (Mb2511), echA15 (Mb2698), echA16 (Mb2855), echA18 (Mb3408), echA19 (Mb3545), echA20 (Mb3580), echA21 (Mb3803); 3-hydroxyacyl-CoA dehydrogenase / enoyl-CoA hydratase / 3-hydroxybutyryl-CoA epimerase: fadB (BQ2027_MB0883).
- Propanoyl-CoA <=> (S)-Methylmalonyl-CoA. ATP + Propanoyl-CoA + HCO3- <=> ADP + Orthophosphate + (S)-Methylmalonyl-CoA (R01859, EC 6.4.1.3). Catalysed by propionyl-CoA carboxylase alpha subunit: accA2 (BQ2027_MB0998C); acetyl-CoA/propionyl-CoA/long-chain acyl-CoA carboxylase, biotin carboxylase, biotin carboxyl carrier protein: accA3; acetyl-CoA/propionyl-CoA carboxylase carboxyl transferase subunit: accD6; propionyl-CoA/long-chain acyl-CoA carboxylase carboxyl transferase subunit: accD5 (BQ2027_MB3308); acyl-CoA carboxylase epsilon subunit: acce5 (BQ2027_MB3309).
- (S)-Methylmalonyl-CoA <=> (R)-Methylmalonyl-CoA. (R)-Methylmalonyl-CoA <=> (S)-Methylmalonyl-CoA (R02765, EC 5.1.99.1). Catalysed by methylmalonyl-CoA/ethylmalonyl-CoA epimerase: BQ2027_MB1357C.
- (R)-Methylmalonyl-CoA <=> Succinyl-CoA (R00833, EC 5.4.99.2). Catalysed by methylmalonyl-CoA mutase: mutA (BQ2027_MB1529), mutB (BQ2027_MB1530).
- Crotonoyl-CoA <=> (S)-3-Hydroxybutanoyl-CoA. (S)-3-Hydroxybutanoyl-CoA <=> Crotonoyl-CoA + H2O (R03026, EC 4.2.1.17). Catalysed by enoyl-CoA hydratase: echA8, echA12, echA13, echA14, echA17, echA4, echA5, echA6, echA15, echA16, echA18, echA19, echA20, echA21; 3-hydroxyacyl-CoA dehydrogenase / enoyl-CoA hydratase / 3-hydroxybutyryl-CoA epimerase: fadB.
- (S)-3-Hydroxybutanoyl-CoA <=> Acetoacetyl-CoA. (S)-3-Hydroxybutanoyl-CoA + NAD+ <=> Acetoacetyl-CoA + NADH + H+ (R01975, EC 1.1.1.35). Catalysed by 3-hydroxyacyl-CoA dehydrogenase / enoyl-CoA hydratase / 3-hydroxybutyryl-CoA epimerase: fadB.
- Acetoacetyl-CoA <=> Acetyl-CoA. 2 Acetyl-CoA <=> CoA + Acetoacetyl-CoA (R00238, EC 2.3.1.16, 2.3.1.9). Catalysed by acetyl-CoA C-acetyltransferase: fadA2 (BQ2027_MB0249), fadA (BQ2027_MB0882), BQ2027_MB0938C, fadA3 (BQ2027_MB1103C), fadA4 (BQ2027_MB1358), BQ2027_MB1898, ltp3 (BQ2027_MB3553), fadA5 (BQ2027_MB3576), fadA6 (BQ2027_MB3586C), fadA2 (Mb0249), fadA (Mb0882), acetyl-CoA acetyltransferase (Mb1167), fadA4 (Mb1358), acetyl-CoA acetyltransferase (Mb1898), acetyl-CoA acetyltransferase (Mb3553), fadA5 (Mb3576); acetyl-CoA acyltransferase: fadA5 (BQ2027_MB3576), fadA6 (BQ2027_MB3586C), ltp1 (BQ2027_MB2813C).
- 2-Hydroxy-2,4-pentadienoate <=> 4-Hydroxy-2-oxopentanoate. 2-Hydroxy-2,4-pentadienoate + H2O <=> 4-Hydroxy-2-oxopentanoate (R02601, EC 4.2.1.80). Catalysed by 2-keto-4-pentenoate hydratase: hsae (BQ2027_MB3566C).
- 4-Hydroxy-2-oxopentanoate <=> Pyruvate + Acetaldehyde. Acetaldehyde + Pyruvate <=> 4-Hydroxy-2-oxopentanoate (R00750, EC 4.1.3.39). Catalysed by 4-hydroxy 2-oxovalerate aldolase: mhpE (BQ2027_MB3498C), hsaf (BQ2027_MB3564C).
- Acetaldehyde <=> Acetyl-CoA. Acetaldehyde + CoA + NAD+ <=> Acetyl-CoA + NADH + H+ (R00228, EC 1.2.1.10). Catalysed by acetaldehyde dehydrogenase: hsag (BQ2027_MB3565C).
- (2S)-Ethylmalonyl-CoA <=> (2R)-Ethylmalonyl-CoA (R09979, EC 5.1.99.1). Catalysed by methylmalonyl-CoA/ethylmalonyl-CoA epimerase: BQ2027_MB1357C.
- Oxaloacetate + Acetyl-CoA <=> Citrate. Citrate + CoA <=> Acetyl-CoA + H2O + Oxaloacetate (R00351, EC 2.3.3.1, 2.3.3.5). Catalysed by citrate synthase: citA (BQ2027_MB0913C), gltA2 (BQ2027_MB0920), prpc.
- Isocitrate <=> Oxalosuccinate. Isocitrate + NADP+ <=> Oxalosuccinate + NADPH + H+ (R01899, EC 1.1.1.42). Catalysed by isocitrate dehydrogenase: icd2, icd1.
- Oxalosuccinate <=> 2-Oxoglutarate. Oxalosuccinate <=> 2-Oxoglutarate + CO2 (R00268, EC 1.1.1.42). Catalysed by isocitrate dehydrogenase: icd2, icd1.
- 2-Oxoglutarate <=> L-Glutamate. L-Glutamate + NADP+ + H2O <=> 2-Oxoglutarate + Ammonia + NADPH + H+ (R00248, EC 1.4.1.13). Catalysed by glutamate synthase (NADPH) large chain: gltB (BQ2027_MB3889C); glutamate synthase (NADPH) small chain: gltD (BQ2027_MB3888C).
- 5-Aminopentanoate <=> 5-Oxopentanoate. 5-Aminopentanoate + 2-Oxoglutarate <=> 5-Oxopentanoate + L-Glutamate (R02274, EC 2.6.1.48). Catalysed by 4-aminobutyrate aminotransferase / (S)-3-amino-2-methylpropionate transaminase / 5-aminovalerate transaminase: gabT (BQ2027_MB2620).
- 5-Oxopentanoate <=> Glutarate. 5-Oxopentanoate + NAD+ + H2O <=> Glutarate + NADH + H+ (R02401, EC 1.2.1.20). Catalysed by succinate-semialdehyde dehydrogenase / glutarate-semialdehyde dehydrogenase: gabD1 (BQ2027_MB0239C), gabD2 (BQ2027_MB1760).
- Glutaryl-CoA <=> Crotonoyl-CoA. Glutaryl-CoA + Electron-transferring flavoprotein <=> Crotonoyl-CoA + Reduced electron-transferring flavoprotein + CO2 (R02488, EC 1.3.8.6). Catalysed by glutaryl-CoA dehydrogenase: fadE7 (BQ2027_MB0406C).
- L-2-Aminoadipate 6-semialdehyde <=> L-2-Aminoadipate (R13037). Catalysed by L-aminoadipate-semialdehyde dehydrogenase: pcd (BQ2027_MB3321).
- Glycine <=> L-Serine. 5,10-Methylenetetrahydrofolate + Glycine + H2O <=> Tetrahydrofolate + L-Serine (R00945, EC 2.1.2.1). Catalysed by glycine hydroxymethyltransferase: glyA2 (BQ2027_MB0071C), glyA1 (BQ2027_MB1123).
- D-Glycerate <=> 2-Phospho-D-glycerate. D-Glycerate + ATP <=> 2-Phospho-D-glycerate + ADP (R08572, EC 2.7.1.165). Catalysed by glycerate 2-kinase: BQ2027_MB2228C.
- 2-Phospho-D-glycerate <=> Phosphoenolpyruvate. 2-Phospho-D-glycerate <=> Phosphoenolpyruvate + H2O (R00658, EC 4.2.1.11). Catalysed by enolase 1/2/3: eno (BQ2027_MB1051).
- trans-Cinnamate <=> cis-3-(3-Carboxyethenyl)-3,5-cyclohexadiene-1,2-diol. trans-Cinnamate + Oxygen + NADH + H+ <=> cis-3-(3-Carboxyethenyl)-3,5-cyclohexadiene-1,2-diol + NAD+ (R06783, EC 1.14.12.19). Catalysed by 3-phenylpropionate/trans-cinnamate dioxygenase ferredoxin reductase component: BQ2027_MB1900C.
- 5-Carboxy-2-pentenoyl-CoA <=> (3S)-3-Hydroxyadipyl-CoA. 5-Carboxy-2-pentenoyl-CoA + H2O <=> (3S)-3-Hydroxyadipyl-CoA (R06942, EC 4.2.1.17). Catalysed by enoyl-CoA hydratase: echA8, echA12, echA13, echA14, echA17, echA4, echA5, echA6, echA15, echA16, echA18, echA19, echA20, echA21; 3-hydroxyacyl-CoA dehydrogenase / enoyl-CoA hydratase / 3-hydroxybutyryl-CoA epimerase: fadB.
- (3S)-3-Hydroxyadipyl-CoA <=> 3-Oxoadipyl-CoA. (3S)-3-Hydroxyadipyl-CoA + NAD+ <=> 3-Oxoadipyl-CoA + NADH + H+ (R06941, EC 1.1.1.157, 1.1.1.35). Catalysed by 3-hydroxybutyryl-CoA dehydrogenase: fadB2 (BQ2027_MB0477), fadB3a (BQ2027_MB1742), fadB2 (Mb0477), fadB3a (Mb1742), fadB3b (Mb1743); 3-hydroxyacyl-CoA dehydrogenase / enoyl-CoA hydratase / 3-hydroxybutyryl-CoA epimerase: fadB.
- 3-Oxoadipyl-CoA <=> Succinyl-CoA. Succinyl-CoA + Acetyl-CoA <=> CoA + 3-Oxoadipyl-CoA (R00829, EC 2.3.1.16). Catalysed by acetyl-CoA acyltransferase: fadA5, fadA6, ltp1.
- Acetate <=> Acetyl-CoA. ATP + Acetate + CoA <=> AMP + Diphosphate + Acetyl-CoA (R00235, EC 6.2.1.1). Catalysed by acetyl-CoA synthetase: acs (BQ2027_MB3691).
- 10-Formyltetrahydrofolate <=> 5,10-Methenyltetrahydrofolate. 5,10-Methenyltetrahydrofolate + H2O <=> 10-Formyltetrahydrofolate + H+ (R01655, EC 3.5.4.9). Catalysed by methylenetetrahydrofolate dehydrogenase (NADP+) / methenyltetrahydrofolate cyclohydrolase: folD (BQ2027_MB3391C).
- 5,10-Methenyltetrahydrofolate <=> 5,10-Methylenetetrahydrofolate. 5,10-Methylenetetrahydrofolate + NADP+ <=> 5,10-Methenyltetrahydrofolate + NADPH (R01220, EC 1.5.1.5). Catalysed by methylenetetrahydrofolate dehydrogenase (NADP+) / methenyltetrahydrofolate cyclohydrolase: folD.
- (2R)-3-Sulfolactate <=> 3-Sulfopyruvate. (2R)-3-Sulfolactate + NAD+ <=> 3-Sulfopyruvate + NADH + H+ (R07136, EC 1.1.1.37). Catalysed by malate dehydrogenase: mdh.
- L-Aspartate <=> 4-Phospho-L-aspartate. ATP + L-Aspartate <=> ADP + 4-Phospho-L-aspartate (R00480, EC 2.7.2.4). Catalysed by aspartate kinase: ask (BQ2027_MB3736C).
- 4-Phospho-L-aspartate <=> L-Aspartate 4-semialdehyde. L-Aspartate 4-semialdehyde + Orthophosphate + NADP+ <=> 4-Phospho-L-aspartate + NADPH + H+ (R02291, EC 1.2.1.11). Catalysed by aspartate-semialdehyde dehydrogenase: asd (BQ2027_MB3735C).
- 3-Oxopropanoate <=> Acetyl-CoA. 3-Oxopropanoate + CoA + NAD+ <=> Acetyl-CoA + CO2 + NADH + H+ (R00705, EC 1.2.1.18, 1.2.1.27). Catalysed by malonate-semialdehyde dehydrogenase (acetylating) / methylmalonate-semialdehyde dehydrogenase: mmsA (BQ2027_MB0775C).
- 3-Oxopropanoate <=> Acetyl-CoA. 3-Oxopropanoate + CoA + NADP+ <=> Acetyl-CoA + CO2 + NADPH + H+ (R00706, EC 1.2.1.18). Catalysed by malonate-semialdehyde dehydrogenase (acetylating) / methylmalonate-semialdehyde dehydrogenase: mmsA.
- D-Fructose 6-phosphate <=> D-Fructose 1,6-bisphosphate. ATP + D-Fructose 6-phosphate <=> ADP + D-Fructose 1,6-bisphosphate (R00756, EC 2.7.1.11). Catalysed by 6-phosphofructokinase 2: pfkB (BQ2027_MB2054C); ATP-dependent phosphofructokinase / diphosphate-dependent phosphofructokinase: pfkA (BQ2027_MB3035C).
- Acetaldehyde <=> Acetate. Acetaldehyde + NAD+ + H2O <=> Acetate + NADH + H+ (R00710, EC 1.2.1.3). Catalysed by aldehyde dehydrogenase (NAD+): BQ2027_MB0152, BQ2027_MB0228C, aldA (BQ2027_MB0791).
- Acetaldehyde <=> Acetate. Acetaldehyde + NADP+ + H2O <=> Acetate + NADPH + H+ (R00711, EC 1.2.1.-). Catalysed by aldehyde dehydrogenase: BQ2027_MB0467.
- Glycolate <=> Glyoxylate. Glycolate + Oxygen <=> Glyoxylate + Hydrogen peroxide (R00475, EC 1.1.3.15). Catalysed by glycolate dehydrogenase FAD-linked subunit: BQ2027_MB2301.
- Glycolate <=> Glyoxylate. Glycolate + Acceptor <=> Glyoxylate + Reduced acceptor (R00476, EC 1.1.99.14). Catalysed by glycolate dehydrogenase FAD-linked subunit: BQ2027_MB2301.
- (S)-Malate <=> Glyoxylate. (S)-Malate + CoA <=> Acetyl-CoA + H2O + Glyoxylate (R00472, EC 2.3.3.9). Catalysed by malate synthase: glcB (BQ2027_MB1868C).
- Pyruvate <=> Phosphoenolpyruvate. ATP + Pyruvate <=> ADP + Phosphoenolpyruvate (R00200, EC 2.7.1.40). Catalysed by pyruvate kinase: pykA (BQ2027_MB1643).
- Phosphoenolpyruvate <=> Enolpyruvoyl-2-diphospho-5'-guanosine. Phosphoenolpyruvate + GTP <=> Enolpyruvoyl-2-diphospho-5'-guanosine + Diphosphate (R12646, EC 2.7.7.105). Catalysed by 2-phospho-L-lactate/phosphoenolpyruvate guanylyltransferase: cofC.
- Enolpyruvoyl-2-diphospho-5'-guanosine + 7,8-Didemethyl-8-hydroxy-5-deazariboflavin <=> Dehydro coenzyme F420-0. Enolpyruvoyl-2-diphospho-5'-guanosine + 7,8-Didemethyl-8-hydroxy-5-deazariboflavin <=> GMP + Dehydro coenzyme F420-0 (R12648, EC 2.7.8.28). Catalysed by LPPG:FO 2-phospho-L-lactate transferase: fbiA.
- Dehydro coenzyme F420-0 <=> Coenzyme F420-0. Coenzyme F420-0 + FMN <=> Dehydro coenzyme F420-0 + Reduced FMN (R12720, EC 1.3.8.17). Catalysed by dehydro coenzyme F420 reductase / coenzyme F420-0:L-glutamate ligase / coenzyme F420-1:gamma-L-glutamate ligase: fbiB.
- Pyruvate <=> Acetyl-CoA. Pyruvate + CoA + NAD+ <=> Acetyl-CoA + CO2 + NADH + H+ (R00209, EC 1.2.1.104). Catalysed by pyruvate dehydrogenase E1 component: aceE (BQ2027_MB2265); dihydrolipoyl dehydrogenase: lpd (BQ2027_MB0471); pyruvate dehydrogenase E2 component (dihydrolipoyllysine-residue acetyltransferase): dlat (BQ2027_MB2238).
- Succinate semialdehyde <=> Succinate. Succinate semialdehyde + NAD+ + H2O <=> Succinate + NADH + H+ (R00713, EC 1.2.1.16). Catalysed by succinate-semialdehyde dehydrogenase / glutarate-semialdehyde dehydrogenase: gabD1, gabD2.
- Succinate semialdehyde <=> Succinate. Succinate semialdehyde + NADP+ + H2O <=> Succinate + NADPH + H+ (R00714, EC 1.2.1.16, 1.2.1.79). Catalysed by succinate-semialdehyde dehydrogenase / glutarate-semialdehyde dehydrogenase: gabD1, gabD2.
- (S)-3-Hydroxybutanoyl-CoA <=> Acetoacetyl-CoA. (S)-3-Hydroxybutanoyl-CoA + NADP+ <=> Acetoacetyl-CoA + NADPH + H+ (R01976, EC 1.1.1.157). Catalysed by 3-hydroxybutyryl-CoA dehydrogenase: fadB2, fadB3a, fadB3b.
- Oxaloacetate <=> Phosphoenolpyruvate. GTP + Oxaloacetate <=> GDP + Phosphoenolpyruvate + CO2 (R00431, EC 4.1.1.32). Catalysed by phosphoenolpyruvate carboxykinase (GTP): pckA (BQ2027_MB0217).
- Oxaloacetate <=> Phosphoenolpyruvate. ITP + Oxaloacetate <=> IDP + Phosphoenolpyruvate + CO2 (R00726, EC 4.1.1.32). Catalysed by phosphoenolpyruvate carboxykinase (GTP): pckA.
- L-Glutamate <=> L-Glutamine. 2 L-Glutamate + NADP+ <=> L-Glutamine + 2-Oxoglutarate + NADPH + H+ (R00114, EC 1.4.1.13). Catalysed by glutamate synthase (NADPH) large chain: gltB; glutamate synthase (NADPH) small chain: gltD.
- L-Glutamate <=> 2-Oxoglutarate. L-Glutamate + NAD+ + H2O <=> 2-Oxoglutarate + Ammonia + NADH + H+ (R00243, EC 1.4.1.2). Catalysed by glutamate dehydrogenase: gdh (BQ2027_MB2503C).
- 2-Oxoglutarate <=> Succinyl-CoA. 2-Oxoglutarate + CoA + NAD+ <=> Succinyl-CoA + CO2 + NADH + H+ (R08549, EC 1.2.1.105). Catalysed by dihydrolipoyl dehydrogenase: lpd; multifunctional 2-oxoglutarate metabolism enzyme: sucA (BQ2027_MB1280C).
- L-Glutamate <=> 4-Aminobutanoate. L-Glutamate <=> 4-Aminobutanoate + CO2 (R00261, EC 4.1.1.15). Catalysed by glutamate decarboxylase: gadB (BQ2027_MB3462C).
- 4-Aminobutanoate <=> Succinate semialdehyde. 4-Aminobutanoate + 2-Oxoglutarate <=> Succinate semialdehyde + L-Glutamate (R01648, EC 2.6.1.19). Catalysed by 4-aminobutyrate aminotransferase / (S)-3-amino-2-methylpropionate transaminase / 5-aminovalerate transaminase: gabT.
- L-Glutamate <=> L-Glutamyl-tRNA(Glu). tRNA(Glu) + L-Glutamate + ATP <=> L-Glutamyl-tRNA(Glu) + Diphosphate + AMP (R05578, EC 6.1.1.17). Catalysed by glutamyl-tRNA synthetase: gltS (BQ2027_MB3016C).
- L-Glutamyl-tRNA(Glu) <=> (S)-4-Amino-5-oxopentanoate. L-Glutamyl-tRNA(Glu) + NADPH + H+ <=> (S)-4-Amino-5-oxopentanoate + tRNA(Glu) + NADP+ (R04109, EC 1.2.1.70). Catalysed by glutamyl-tRNA reductase: hemA (BQ2027_MB0521).
- (S)-4-Amino-5-oxopentanoate <=> 5-Aminolevulinate. 5-Aminolevulinate <=> (S)-4-Amino-5-oxopentanoate (R02272, EC 5.4.3.8). Catalysed by glutamate-1-semialdehyde 2,1-aminomutase: hemL (BQ2027_MB0537).
- 5-Aminolevulinate <=> Porphobilinogen. 2 5-Aminolevulinate <=> Porphobilinogen + 2 H2O (R00036, EC 4.2.1.24). Catalysed by porphobilinogen synthase: hemB (BQ2027_MB0525).
- Porphobilinogen <=> Hydroxymethylbilane. 4 Porphobilinogen + H2O <=> Hydroxymethylbilane + 4 Ammonia (R00084, EC 2.5.1.61). Catalysed by hydroxymethylbilane synthase: hemC (BQ2027_MB0523).
- Hydroxymethylbilane <=> Uroporphyrinogen III. Hydroxymethylbilane <=> Uroporphyrinogen III + H2O (R03165, EC 4.2.1.75). Catalysed by uroporphyrinogen-III synthase: BQ2027_MB0266C; uroporphyrinogen III methyltransferase / synthase: hemD (BQ2027_MB0524).
- Uroporphyrinogen III <=> Precorrin 2. 2 S-Adenosyl-L-methionine + Uroporphyrinogen III <=> 2 S-Adenosyl-L-homocysteine + Precorrin 2 (R03194, EC 2.1.1.107). Catalysed by uroporphyrin-III C-methyltransferase / precorrin-2 dehydrogenase / sirohydrochlorin ferrochelatase: cysG (BQ2027_MB2872C); uroporphyrinogen III methyltransferase / synthase: hemD.
- Precorrin 2 <=> Sirohydrochlorin. Precorrin 2 + NAD+ <=> Sirohydrochlorin + NADH + H+ (R03947, EC 1.3.1.76). Catalysed by uroporphyrin-III C-methyltransferase / precorrin-2 dehydrogenase / sirohydrochlorin ferrochelatase: cysG.
- Isocitrate <=> Glyoxylate. Isocitrate <=> Succinate + Glyoxylate (R00479, EC 4.1.3.1). Catalysed by isocitrate/methylisocitrate lyase: icl, aceA.
